Lactobacillus salivarius strain JCM 1045 (Tjmoutinho/Lactobacillus): Lysine biosynthesis
Organism: Ligilactobacillus salivarius
7 reactions and 4 genes.
The model file names no subsystems; reactions are grouped by the subsystem or pathway that their identifiers have in BiGG, VMH, KEGG or MetaCyc, so a group may be only a fragment of its pathway.

- H2O + N-acetyl-LL-2,6-diaminopimelate <-> Acetate + LL-2,6-Diaminopimelate in the cytosol. N6-Acetyl-LL-2,6-diaminoheptanedioate amidohydrolase (EC 3.5.1.47), encoded by 1624__SBML_DOT4SBML_DOT__peg_._89.
- LL-2,6-Diaminopimelate <-> meso-2,6-Diaminopimelate in the cytosol. LL-2,6-Diaminoheptanedioate 2-epimerase (EC 5.1.1.7), encoded by 1624__SBML_DOT4SBML_DOT__peg_._482.
- H+ + meso-2,6-Diaminopimelate <-> CO2 + L-Lysine in the cytosol. meso-2,6-diaminoheptanedioate carboxy-lyase (L-lysine-forming) (EC 4.1.1.20), encoded by 1624__SBML_DOT4SBML_DOT__peg_._631.
- ATP + meso-2,6-Diaminopimelate + UDP-N-acetylmuramoyl-L-alanyl-D-glutamate -> ADP + Phosphate + H+ + UDP-N-acetylmuramoyl-L-alanyl-D-gamma-glutamyl-meso-2-6-diaminopimelate in the cytosol. UDP-N-acetylmuramoyl-L-alanyl-D-glutamate:(L)-meso-2,6-diaminoheptanedioate gamma-ligase (ADP-forming) (EC 6.3.2.13), no gene assigned.
- ATP + Ala-Ala + UDP-N-acetylmuramoyl-L-alanyl-D-gamma-glutamyl-meso-2-6-diaminopimelate -> ADP + Phosphate + H+ + UDP-N-acetylmuramoyl-L-alanyl-D-glutamyl-6-carboxy-L-lysyl-D-alanyl- D-alanine in the cytosol. UDP-N-acetylmuramoyl-L-alanyl-D-glutamyl-meso-2,6-diaminoheptanedioate:D-alanyl-D-alanine ligase(ADP-forming) (EC 6.3.2.10, 6.3.2.15), no gene assigned.
- L-2-Amino-6-oxopimelate -> H2O + H+ + tetrahydrodipicolinate in the cytosol. rxn03012 (EC 3.5.99.-), no gene assigned.
- H2O + Acetyl-CoA + tetrahydrodipicolinate <-> CoA + L-2-Acetamido-6-oxopimelate in the cytosol. Acetyl-CoA:L-2,3,4,5-tetrahydrodipicolinate N2-acetyltransferase (EC 2.3.1.89), encoded by 1624__SBML_DOT4SBML_DOT__peg_._88.

Genes: 1624__SBML_DOT4SBML_DOT__peg_._88, 1624__SBML_DOT4SBML_DOT__peg_._482, 1624__SBML_DOT4SBML_DOT__peg_._89, 1624__SBML_DOT4SBML_DOT__peg_._631